Organism: Brachyspira pilosicoli B2904
Category: Metabolite Pathway / Metabolic
Propagated by homology from SMP0001767

## Description
Phospholipids are membrane components in E. coli. The major phospholipids of E. coli are phosphatidylethanolamine, phosphatidylglycerol, and cardiolipin. All phospholipids contain sn-glycerol-3-phosphate esterified with fatty acids at the sn-1 and sn-2 positions. The reaction starts from a glycerone phosphate (dihydroxyacetone phosphate) produced in glycolysis. The glycerone phosphate is transformed into an sn-glycerol 3-phosphate (glycerol 3 phosphate) by NADPH-driven glycerol-3-phosphate dehydrogenase. sn-Glycerol 3-phosphate is transformed to a 1-acyl-sn-glycerol 3-phosphate (lysophosphatidic acid). This can be achieved by an sn-glycerol-3-phosphate acyltransferase that interacts either with a long-chain acyl-CoA or with an acyl-[acp]. The 1-acyl-sn-glycerol 3-phosphate is transformed into a 1,2-diacyl-sn-glycerol 3-phosphate (phosphatidic acid) through a 1-acylglycerol-3-phosphate O-acyltransferase. This compound is then converted into a CPD-diacylglycerol through a CTP phosphatidate cytididyltransferase. CPD-diacylglycerol can be transformed either into an L-1-phosphatidylserine or an L-1-phosphatidylglycerol-phosphate through a phosphatidylserine synthase or a phosphatidylglycerophosphate synthase, respectively. The L-1-phosphatidylserine transforms into L-1-phosphatidylethanolamine through a phosphatidylserine decarboxylase. On the other hand, L-1-phosphatidylglycerol-phosphate gets transformed into an L-1-phosphatidyl-glycerol through a phosphatidylglycerophosphatase. These 2 products combine to produce a cardiolipin and an ethanolamine. The L-1 phosphatidyl-glycerol can also interact with cardiolipin synthase resulting in a glycerol and a cardiolipin.

Pathway: Phospholipid Biosynthesis CL(10:0/16:1(9Z)/10:0/16:1(9Z)) (SMP0561075)